One subsystem of Path2Models BMID000000142350, a genome-scale metabolic model of Megamonas hypermegale ART12/1: 2 reactions and 2 genes.
The model assigns no subsystems; reactions are grouped by the KEGG pathway of their KEGG reaction, so a group may be only a fragment of its pathway. Arrows are two-way because the pipeline did not curate directions.

1. L-ribulose-5-phosphate 4-epimerase, EC 5.1.3.4
   D-xylulose 5-phosphate(2-) <-> L-ribulose 5-phosphate(2-)  (intracellular)
   Genes: MHY_03340

2. UDP-glucose:NAD+ 6-oxidoreductase, EC 1.1.1.22
   H2O + UDP-D-glucose(2-) + 2 NAD(+) <-> 3 H(+) + 2 NADH(2-) + UDP-alpha-D-glucuronate(3-)  (intracellular)
   Genes: MHY_01400

Subsystem: Ascorbate and aldarate metabolism